Mergem of CHO translated to metanetx (mergem v1.1.0) (natJimenez/eukaryo_methods): L-isoleucine biosynthesis I (from threonine)
Organism: an organism or community that the file does not name
7 reactions and 2 genes.

1. RXN-15122 (MNXR119155)
   L-threonine -> (Z)-2-aminobutenoate + H2O  (cytosol)

2. RXN-15121 (MNXR114401)
   (Z)-2-aminobutenoate -> 2-iminobutanoate  (cytosol)

3. RXN-15123 (MNXR114398)
   2-iminobutanoate + H2O -> 2-oxobutanoate + ammonium  (cytosol)

4. 2-aceto-2-hydroxy-butyrate synthase (MNXR151587)
   H+ + pyruvate + 2-oxobutanoate -> (S)-2-aceto-2-hydroxybutanoate + CO2  (cytosol)

5. ACETOOHBUTREDUCTOISOM-RXN (MNXR100902)
   H+ + (S)-2-aceto-2-hydroxybutanoate + NADPH -> (R)-2,3-dihydroxy-3-methylpentanoate + NADP+  (cytosol)

6. 2,3-Dihydroxy-3-methylvalerate dehydratase (MNXR97360)
   (R)-2,3-dihydroxy-3-methylpentanoate -> (3S)-3-methyl-2-oxopentanoate + H2O  (cytosol)

7. isoleucine transaminase (MNXR96228)
   L-isoleucine + 2-oxoglutarate <-> L-glutamate + (3S)-3-methyl-2-oxopentanoate  (cytosol)
   Genes: gp_EGW__ZERO____THREE____NINE____SEVEN____SEVEN______FOUR____SIX______ONE__ or gp_EGV__NINE____SEVEN____EIGHT____SIX____FIVE______FOUR____SIX______ONE__